Degradation of aromatic compounds - Trichomycterus rosablanca
KEGG pathway trn01220
Organism: Trichomycterus rosablanca (Eukaryotes > Animals > Fishes > Siluriformes)
Genes are placed on KEGG's reference pathway by orthology. The organism may not use every step.
Class: Pathway map

Reactions:
* epsilon-Caprolactone => 6-Hydroxyhexanoic acid. epsilon-Caprolactone + H2O <=> 6-Hydroxyhexanoic acid (R03751, EC 3.1.1.17). Catalysed by gluconolactonase: rgn (134317078).
* 6-Hydroxyhexanoic acid => Adipate semialdehyde. 6-Hydroxyhexanoic acid + NADP+ <=> Adipate semialdehyde + NADPH + H+ (R05231, EC 1.1.1.2). Catalysed by alcohol dehydrogenase (NADP+): akr1a1b (134316677).
* 1-Hydroxymethylnaphthalene => 1-Naphthaldehyde. 1-Hydroxymethylnaphthalene + NAD+ <=> 1-Naphthaldehyde + NADH + H+ (R06917, EC 1.1.1.1). Catalysed by S-(hydroxymethyl)glutathione dehydrogenase / alcohol dehydrogenase: adh5 (134319373), 134319378.
* (2-Naphthyl)methanol => 2-Naphthaldehyde. (2-Naphthyl)methanol + NAD+ <=> 2-Naphthaldehyde + NADH + H+ (R06927, EC 1.1.1.1). Catalysed by S-(hydroxymethyl)glutathione dehydrogenase / alcohol dehydrogenase: adh5, 134319378.
